NT5005 (franciscozorrilla/melanie_screen_GEMs): Fructose and mannose metabolism
Organism: an organism or community that the file does not name
3 reactions and 5 genes.
The model file names no subsystems; reactions are grouped by the subsystem or pathway that their identifiers have in BiGG, VMH, KEGG or MetaCyc, so a group may be only a fragment of its pathway.

1. D Fructose 1 phosphate D glyceraldehyde 3 phosphate lyase (FBA2), EC 4.1.2.13
   D-Fructose 1-phosphate <-> Dihydroxyacetone phosphate + D-Glyceraldehyde  (cytosol)
   Genes: NZ_CP022413_2_2169 or NZ_CP022413_2_837

2. Mannose 1 phosphate guanylyltransferase (MAN1PT), EC 2.7.7.13
   GTP + H+ + D-Mannose 1-phosphate -> GDP-D-mannose + Diphosphate  (cytosol)
   Genes: NZ_CP022413_2_95 or NZ_CP022413_2_96

3. D sorbitol dehydrogenase  D fructose producing (SBTD_D2), EC 1.1.1.15
   NAD+ + D-Sorbitol -> D-Fructose + H+ + NADH  (cytosol)
   Genes: NZ_CP022413_2_2109

Genes: NZ_CP022413_2_2169, NZ_CP022413_2_837, NZ_CP022413_2_95, NZ_CP022413_2_96, NZ_CP022413_2_2109